Diaphorobacter-nitroreducens (paromita98/RECONSTRUCTION-OF-GENOME-SCALE-METABOLIC-MODEL): retinoate biosynthesis I
Organism: Diaphorobacter nitroreducens
3 reactions and 5 genes.

reaction | equation | compartment | EC | gene rule | PMID
Retinol:NAD+ oxidoreductase | NAD + Retinol ⇌ H+ + NADH + Retinal | cytosol | 1.1.1.1 | - | -
retinal:NAD+ oxidoreductase | H2O + NAD + Retinal ⇌ 2 H+ + NADH + Tretin M | cytosol | 1.2.1.36 | NZ_CP016278_1_1146172_1147626 or NZ_CP016278_1_1242320_1243795 or NZ_CP016278_1_2094797_2096215 or NZ_CP016278_1_2209637_2208204 or NZ_CP016278_1_747386_745956 | -
retinal:NAD+ oxidoreductase | H2O + NAD + 9-cis-Retinal ⇌ 2 H+ + NADH + 9-cis-Retinoic acid | cytosol | 1.2.1.36 | NZ_CP016278_1_1146172_1147626 or NZ_CP016278_1_1242320_1243795 or NZ_CP016278_1_2094797_2096215 or NZ_CP016278_1_2209637_2208204 or NZ_CP016278_1_747386_745956 | -

Genes: NZ_CP016278_1_1146172_1147626, NZ_CP016278_1_1242320_1243795, NZ_CP016278_1_2094797_2096215, NZ_CP016278_1_2209637_2208204, NZ_CP016278_1_747386_745956